One subsystem of output_orthofinder_from_ec042 (PaulineGHG/aucomana), a genome-scale metabolic model of an organism or community that the file does not name: 4 reactions and 4 genes.

- uroporphyrinogen-III + 4 H+ → coproporphyrinogen III + 4 CO2 in the cytosol. uroporphyrinogen decarboxylase, encoded by EcHS_A4231.
- coproporphyrinogen III + 2 H+ + dioxygen → protoporphyrinogen IX + 2 CO2 + 2 H2O in the cytosol. coproporphyrinogen III oxidase, encoded by EcHS_A2573.
- protoporphyrinogen IX + 3 dioxygen → protoporphyrin IX + 3 hydrogen peroxide in the cytosol. protoporphyrinogen oxidase, encoded by EcHS_A4073.
- ATP + protoporphyrin IX + Mg2+ + H2O → 3 H+ + Mg-protoporphyrin + phosphate + ADP in the cytosol. Putative magnesium chelatase, encoded by EcHS_A3983.

Genes: EcHS_A4073, EcHS_A2573, EcHS_A3983, EcHS_A4231

Subsystem: 3,8-divinyl-chlorophyllide a biosynthesis III (aerobic, light independent)